(S)-lactate fermentation to propanoate, acetate and hydrogen in an organism or community that the file does not name
Subsystem of output_orthofinder_from_LF82 (PaulineGHG/aucomana), a genome-scale metabolic model of an organism or community that the file does not name. It holds 7 reactions and 20 genes.

1. acetate kinase
   ATP + acetate <-> ADP + acetyl phosphate  (cytosol)
   Genes: (ECIAI1_2371) or (ECIAI1_3264)

2. Phosphate acetyltransferase
   phosphate + acetyl-CoA <-> acetyl phosphate + CoA  (cytosol)
   Genes: ECIAI1_2372

3. Formate hydrogenlyase
   H+ + formate -> CO2 + H2  (cytosol)
   Genes: (ECIAI1_2817) or (ECIAI1_2813) or (ECIAI1_2818) or (ECIAI1_2814) or (ECIAI1_2816) or (ECIAI1_2538 and ECIAI1_2815)

4. Fumarate hydratase class II
   (S)-malate <-> H2O + fumarate  (cytosol)
   Genes: (ECIAI1_4352) or (ECIAI1_1662) or (ECIAI1_1663)

5. Fumarate reductase
   a menaquinol + fumarate <-> a menaquinone + succinate  (cytosol)
   Genes: (ECIAI1_4388) or (ECIAI1_4390) or (ECIAI1_4389) or (ECIAI1_4391)

6. Malate dehydrogenase
   (S)-malate + NAD+ <-> oxaloacetate + NADH + H+  (cytosol)
   Genes: ECIAI1_3378

7. Formate acetyltransferase 2
   formate + acetyl-CoA <-> pyruvate + CoA  (cytosol)
   Genes: (ECIAI1_0862) or (ECIAI1_0943)